Path2Models BMID000000142357: Phenylalanine metabolism
Organism: Chlamydia trachomatis D/SotonD6
1 reaction and 1 gene.
The model assigns no subsystems; reactions are grouped by the KEGG pathway of their KEGG reaction, so a group may be only a fragment of its pathway. Arrows are two-way because the pipeline did not curate directions.

1. L-Phenylalanine:2-oxoglutarate aminotransferase, EC 2.6.1.1, 2.6.1.24, 2.6.1.42, 2.6.1.5, 2.6.1.57, 2.6.1.58, 2.6.1.60, 2.6.1.7, 2.6.1.9
   2-oxoglutarate + L-phenylalanine <=> keto-phenylpyruvate + L-glutamate  (intracellular)
   Genes: MetaCyc_GJU4_672_MONOMER